Sediminibacterium (asaldivar93/cobra): genome-scale metabolic model of an organism or community that the file does not name
File Seum.xml in the GitHub repository asaldivar93/cobra.

The model has 1305 reactions, 1184 metabolites and 2784 genes. Metabolites by compartment: cytosol 1037, extracellular 96, periplasm 47, intramembrane 4.
The model file names no subsystems; reactions are grouped by the subsystem or pathway that their identifiers have in BiGG, VMH, KEGG or MetaCyc, so a group may be only a fragment of its pathway.

Subsystems (reactions, genes):
- Reactions with no subsystem: 1077, 2517
- Transport: 123, 275
- Exchange and demand reactions: 105, 0

Biomass reaction _BIOMASS: 0.740446 Amino_Acids + 0.740446 FAME + 0.740446 Phospholipids + 0.740446 Intracellular_Metabolites + 0.740446 Cofactors + 0.740446 Peptidoglycan + 0.740446 RNA + 0.740446 DNA + 0.740446 Carbohydrates + 0.0063 ATP + 0.0063 H2O + 0.001 Nicotinamide adenine dinucleotide phosphate - reduced + 0.002 Nicotinamide adenine dinucleotide - reduced => biomass + 0.0063 ADP + 0.0063 Phosphate + 0.00774352 PROTON + 0.001 Nicotinamide adenine dinucleotide phosphate + 0.002 Nicotinamide adenine dinucleotide